One subsystem of Path2Models BMID000000141405, a genome-scale metabolic model of Acinetobacter baumannii (strain AYE): 31 reactions and 57 genes.
The model assigns no subsystems; reactions are grouped by the KEGG pathway of their KEGG reaction, so a group may be only a fragment of its pathway. Arrows are two-way because the pipeline did not curate directions.

- H2O + L-glutamine zwitterion + 5-phosphoribosyl diphosphate <=> diphosphate(3-) + 5-phosphonato-D-ribosylaminium(1-) + L-glutamate in the intracellular. 5-phosphoribosylamine:diphosphate phospho-alpha-D-ribosyltransferase (glutamate-amidating) (EC 2.4.2.14), encoded by ABAYE1280 or MetaCyc_GJXF_3433_MONOMER or MetaCyc_GJXF_1255_MONOMER. KEGG R01072.
- H2O + 2 ATP + L-glutamine zwitterion + bicarbonate <=> 2 H(+) + carbamoyl phosphate(2-) + 2 ADP + L-glutamate + phosphate in the intracellular. hydrogen-carbonate:L-glutamine amido-ligase (ADP-forming, carbamate-phosphorylating) (EC 6.3.5.5), encoded by ABAYE0800 or ABAYE0801 or MetaCyc_GJXF_799_MONOMER or MetaCyc_GJXF_800_MONOMER. KEGG R00575.
- H(+) + N-carbamoyl-L-aspartate(2-) + phosphate <=> carbamoyl phosphate(2-) + L-aspartate(1-) in the intracellular. carbamoyl-phosphate:L-aspartate carbamoyltransferase (EC 2.1.3.2), encoded by ABAYE2578 or MetaCyc_GJXF_2481_MONOMER. KEGG R01397.
- H(+) + IMP(2-) + L-aspartate(1-) + GTP <=> 2 H(+) + GDP(2-) + N(6)-(1,2-dicarboxylatoethyl)-AMP(4-) + phosphate in the intracellular. IMP:L-aspartate ligase (GDP-forming) (EC 6.3.4.4), encoded by ABAYE2592 or MetaCyc_GJXF_2494_MONOMER. KEGG R01135.
- AMP + fumarate(2-) <=> N(6)-(1,2-dicarboxylatoethyl)-AMP(4-) in the intracellular. N6-(1,2-dicarboxyethyl)AMP AMP-lyase (fumarate-forming) (EC 4.3.2.2), encoded by ABAYE1039 or MetaCyc_GJXF_1022_MONOMER. KEGG R01083.
- NH4(+) + L-aspartate(1-) <=> L-asparagine zwitterion + H2O in the intracellular. L-Asparagine amidohydrolase (EC 3.5.1.1, 3.5.1.38, 3.5.5.4), encoded by ABAYE3351 or ABAYE2188 or MetaCyc_GJXF_3232_MONOMER. KEGG R00485.
- H(+) + diphosphate(3-) + AMP + L-asparagine zwitterion <=> NH4(+) + ATP + L-aspartate(1-) in the intracellular. L-aspartate:ammonia ligase (AMP-forming) (EC 6.3.1.1, 6.3.5.4), encoded by ABAYE2188 or ABAYE3351. KEGG R00483.
- D-aspartate(1-) <=> L-aspartate(1-) in the intracellular. aspartate racemase (EC 5.1.1.13), encoded by ABAYE1354. KEGG R00491.
- H2O + dioxygen + L-aspartate(1-) <=> NH4(+) + hydrogen peroxide + oxaloacetate in the intracellular. L-Aspartic acid:oxygen oxidoreductase (deaminating) (EC 1.4.3.15, 1.4.3.16, 1.4.3.2), encoded by ABAYE0935. KEGG R00357.
- NH4(+) + fumarate(2-) <=> L-aspartate(1-) in the intracellular. L-Aspartate ammonia-lyase (EC 3.5.1.38, 4.3.1.1), encoded by ABAYE1921 or ABAYE2188 or MetaCyc_GJXF_1861_MONOMER. KEGG R00490.
- oxaloacetate + L-glutamate <=> 2-oxoglutarate + L-aspartate(1-) in the intracellular. L-Aspartate:2-oxoglutarate aminotransferase (EC 2.6.1.1), encoded by ABAYE0951 or MetaCyc_GJXF_946_MONOMER or MetaCyc_GJXF_1163_MONOMER. KEGG R00355.
- pyruvate + L-glutamate <=> 2-oxoglutarate + L-alanine zwitterion in the intracellular. L-Alanine:2-oxoglutarate aminotransferase (EC 2.6.1.2), encoded by ABAYE2186. KEGG R00258.
- H(+) + 2-oxoglutarate + L-glutamine zwitterion + NADPH <=> NADP(+) + 2 L-glutamate in the intracellular. L-Glutamate:NADP+ oxidoreductase (transaminating) (EC 1.4.1.13), encoded by ABAYE0298 or ABAYE0299 or ABAYE0351 or ABAYE0951 or ABAYE2764 or MetaCyc_GJXF_1488_MONOMER or MetaCyc_GJXF_299_MONOMER or MetaCyc_GJXF_300_MONOMER. KEGG R00114.
- H(+) + NADH(2-) + 2-oxoglutarate + L-glutamine zwitterion <=> NAD(+) + 2 L-glutamate in the intracellular. L-glutamate:NAD+ oxidoreductase (transaminating) (EC 1.4.1.14), encoded by ABAYE0298 or ABAYE0299 or ABAYE0351 or ABAYE0951 or ABAYE2764 or MetaCyc_GJXF_1488_MONOMER. KEGG R00093.
- H2O + NAD(+) + L-glutamate <=> H(+) + NADH(2-) + NH4(+) + 2-oxoglutarate in the intracellular. L-glutamate:NAD+ oxidoreductase (deaminating) (EC 1.4.1.2, 1.4.1.3, 1.4.1.4), encoded by ABAYE0351 or ABAYE2764 or ABAYE0298 or ABAYE0299 or ABAYE0951. KEGG R00243.
- H2O + NADP(+) + L-glutamate <=> H(+) + NH4(+) + 2-oxoglutarate + NADPH in the intracellular. L-Glutamate:NADP+ oxidoreductase (deaminating) (EC 1.4.1.13, 1.4.1.2, 1.4.1.3, 1.4.1.4), encoded by ABAYE0351 or ABAYE2764 or ABAYE0298 or ABAYE0299 or ABAYE0951 or MetaCyc_GJXF_1488_MONOMER or MetaCyc_GJXF_299_MONOMER or MetaCyc_GJXF_300_MONOMER or MetaCyc_GJXF_2663_MONOMER or MetaCyc_GJXF_349_MONOMER. KEGG R00248.
- 4-oxobutanoate + L-glutamate <=> 4-aminobutanoate + 2-oxoglutarate in the intracellular. 4-aminobutanoate:2-oxoglutarate aminotransferase (EC 2.6.1.19), encoded by ABAYE0209 or MetaCyc_GJXF_206_MONOMER. KEGG R01648.
- 4-oxobutanoate + L-alanine zwitterion <=> 4-aminobutanoate + pyruvate in the intracellular. 4-aminobutyrate transaminase (pyruvate dependent) (EC 2.6.1.-, 2.6.1.96), encoded by ABAYE0209. KEGG R10178.
- pyruvate + glycine <=> L-alanine zwitterion + glyoxylate in the intracellular. L-Alanine:glyoxylate aminotransferase (EC 2.6.1.44), encoded by ABAYE2186. KEGG R00369.
- H2O + L-alanine zwitterion + NAD(+) <=> H(+) + NADH(2-) + NH4(+) + pyruvate in the intracellular. L-Alanine:NAD+ oxidoreductase (deaminating) (EC 1.4.1.1), encoded by ABAYE2186. KEGG R00396.
- 2 H(+) + NADH(2-) + succinate(2-) <=> 4-oxobutanoate + H2O + NAD(+) in the intracellular. Succinate-semialdehyde:NAD+ oxidoreductase (EC 1.2.1.16, 1.2.1.24), encoded by ABAYE0210 or ABAYE2329 or ABAYE2958. KEGG R00713.
- 2 H2O + (S)-1-pyrroline-5-carboxylate + NAD(+) <=> H(+) + NADH(2-) + L-glutamate in the intracellular. (S)-1-pyrroline-5-carboxylate:NAD+ oxidoreductase (EC 1.5.1.-, 1.5.1.12), encoded by ABAYE2108. KEGG R00707.
- H(+) + L-glutamine zwitterion + ADP + phosphate <=> NH4(+) + ATP + L-glutamate in the intracellular. L-Glutamate:ammonia ligase (ADP-forming) (EC 6.3.1.2), encoded by ABAYE1126 or ABAYE1425 or ABAYE2188 or ABAYE2832 or MetaCyc_GJXF_1104_MONOMER or MetaCyc_GJXF_1392_MONOMER. KEGG R00253.
- H2O + L-glutamine zwitterion <=> NH4(+) + L-glutamate in the intracellular. L-Glutamine amidohydrolase (EC 1.4.1.13, 1.4.7.1, 3.5.1.2, 3.5.1.38, 4.3.3.6, 6.3.5.4, 6.3.5.5), encoded by ABAYE2832 or ABAYE2188 or ABAYE1126 or ABAYE1425 or MetaCyc_GJXF_1488_MONOMER or MetaCyc_GJXF_299_MONOMER or MetaCyc_GJXF_300_MONOMER or MetaCyc_GJXF_799_MONOMER or MetaCyc_GJXF_800_MONOMER or MetaCyc_GJXF_2728_MONOMER or MetaCyc_GJXF_2115_MONOMER. KEGG R00256.
- 2 H2O + (S)-1-pyrroline-5-carboxylate + NADP(+) <=> H(+) + NADPH + L-glutamate in the intracellular. (S)-1-pyrroline-5-carboxylate:NADP+ oxidoreductase (EC 1.5.1.12), encoded by ABAYE2108 or MetaCyc_GJXF_2042_MONOMER. KEGG R00708.
- L-glutamine zwitterion + beta-D-fructofuranose 6-phosphate(2-) <=> 2-ammonio-2-deoxy-D-glucopyranose 6-phosphate(1-) + L-glutamate in the intracellular. L-glutamine:D-fructose-6-phosphate isomerase (deaminating) (EC 2.6.1.16), encoded by ABAYE0089 or ABAYE2104 or MetaCyc_GJXF_90_MONOMER. KEGG R00768.
- H2O + ATP + L-glutamine zwitterion + L-aspartate(1-) <=> H(+) + diphosphate(3-) + AMP + L-asparagine zwitterion + L-glutamate in the intracellular. L-aspartate:L-glutamine amido-ligase (AMP-forming) (EC 6.3.5.4), encoded by ABAYE2188 or ABAYE3351 or ABAYE0298 or ABAYE0299. KEGG R00578.
- H(+) + diphosphate(3-) + AMP + (N(omega)-L-arginino)succinate(1-) <=> L-citrulline zwitterion + ATP + L-aspartate(1-) in the intracellular. L-Citrulline:L-aspartate ligase (AMP-forming) (EC 6.3.4.5), encoded by ABAYE2641 or MetaCyc_GJXF_2540_MONOMER. KEGG R01954.
- pyruvate + L-aspartate(1-) <=> L-alanine zwitterion + oxaloacetate in the intracellular. L-alanine:oxaloacetate aminotransferase (EC 2.6.1.12), encoded by ABAYE2186. KEGG R00400.
- 2 H(+) + succinate(2-) + NADPH <=> 4-oxobutanoate + H2O + NADP(+) in the intracellular. Succinate-semialdehyde:NADP+ oxidoreductase (EC 1.2.1.16, 1.2.1.79), encoded by ABAYE0210 or ABAYE2329 or ABAYE2958 or MetaCyc_GJXF_207_MONOMER or MetaCyc_GJXF_2246_MONOMER or MetaCyc_GJXF_2850_MONOMER. KEGG R00714.
- L-argininium(1+) + fumarate(2-) <=> (N(omega)-L-arginino)succinate(1-) in the intracellular. 2-(Nomega-L-arginino)succinate arginine-lyase (fumarate-forming) (EC 4.3.2.1), encoded by ABAYE3511 or MetaCyc_GJXF_3394_MONOMER. KEGG R01086.

Genes: ABAYE1280, MetaCyc_GJXF_3433_MONOMER, MetaCyc_GJXF_1255_MONOMER, ABAYE1039, MetaCyc_GJXF_1022_MONOMER, ABAYE2592, MetaCyc_GJXF_2494_MONOMER, ABAYE0800, ABAYE0801, MetaCyc_GJXF_799_MONOMER, MetaCyc_GJXF_800_MONOMER, ABAYE2578, MetaCyc_GJXF_2481_MONOMER, ABAYE3351, ABAYE2188, MetaCyc_GJXF_3232_MONOMER, ABAYE1354, ABAYE0935, ABAYE0951, MetaCyc_GJXF_946_MONOMER, MetaCyc_GJXF_1163_MONOMER, ABAYE2641, MetaCyc_GJXF_2540_MONOMER, ABAYE1921, MetaCyc_GJXF_1861_MONOMER, ABAYE3511, MetaCyc_GJXF_3394_MONOMER, ABAYE2186, ABAYE0210, ABAYE2329, ABAYE2958, MetaCyc_GJXF_207_MONOMER, MetaCyc_GJXF_2246_MONOMER, MetaCyc_GJXF_2850_MONOMER, ABAYE0298, ABAYE0299, ABAYE0351, ABAYE2764, MetaCyc_GJXF_1488_MONOMER, MetaCyc_GJXF_299_MONOMER, MetaCyc_GJXF_300_MONOMER, MetaCyc_GJXF_2663_MONOMER, MetaCyc_GJXF_349_MONOMER, ABAYE0209, MetaCyc_GJXF_206_MONOMER, ABAYE1126, ABAYE1425, ABAYE2832, MetaCyc_GJXF_1104_MONOMER, MetaCyc_GJXF_1392_MONOMER, MetaCyc_GJXF_2728_MONOMER, MetaCyc_GJXF_2115_MONOMER, ABAYE2108, MetaCyc_GJXF_2042_MONOMER, ABAYE0089, ABAYE2104, MetaCyc_GJXF_90_MONOMER

Subsystem: Alanine, aspartate and glutamate metabolism